One subsystem of AGORA2 Streptococcus infantis SK1076, a genome-scale metabolic model of Streptococcus infantis SK1076, version 2.01: 3 reactions and 4 genes.

1. UDP-apiose:apigenin 7-O-beta-D-glucoside 2-O-beta-D-apiofuranosyltransferase
   Apigenin 7-O-beta-D-glucoside + UDP-apiose <=> Apigenin 7-O-[beta-D-apiosyl-(1->2)-beta-D-glucoside] + H+ + UDP  (cytosol)
   Genes: HMPREF9967_RS10785

2. Digalacturonate hydrolase
   Digalacturonate + H2O <=> 2 D-Galacturonate  (cytosol)
   Genes: HMPREF9967_RS04545

3. sucrose hydrolyzing enzyme, EC 3.2.1.26
   H2O + Sucrose => D-Fructose + D-glucose  (cytosol)
   Genes: HMPREF9967_RS06875 or WP_006150870.1
   MetaNetX MNXR93687

Genes: HMPREF9967_RS10785, HMPREF9967_RS04545, HMPREF9967_RS06875, WP_006150870.1

Subsystem: Plant polysaccharide degradation